Valine, leucine, and isoleucine metabolism in Propionibacterium propionicum F0230a
Subsystem of AGORA 1.03 Propionibacterium propionicum F0230a, a genome-scale metabolic model of Propionibacterium propionicum F0230a. It holds 32 reactions and 23 genes.

1. 3-hydroxyisobutyryl-CoA hydrolase, EC 3.1.2.4
   (S)-3-Hydroxyisobutyryl-CoA + H2O → 3-hydroxy-2-methylpropanoate + CoA + H+  (cytosol)
   Genes: g.27741.CDS.2966 or g.27741.CDS.2966

2. 3-methylbutanoyl-CoA:enzyme N6-(dihydrolipoyl)lysine
   dihydrolipoamide + Isovaleryl-CoA ⇌ S-(2-Methylbutanoyl)-dihydrolipoamide + CoA  (cytosol)
   Genes: g.27741.CDS.2341 or g.27741.CDS.1774

3. (S)-2-methylbutanoyl-CoA:enzyme N6-(dihydrolipoyl)lysine S-(2-methylbutanoyl)transferase
   2-methylbutanoyl-CoA(4-) + dihydrolipoamide ⇌ S-(2-Methylbutanoyl)-dihydrolipoamide + CoA  (cytosol)
   Genes: g.27741.CDS.1774 or g.27741.CDS.2341

4. dihydroxy-acid dehydratase (2,3-dihydroxy-3-methylbutanoate), EC 4.2.1.9
   (R)-2,3-Dihydroxy-3-methylbutanoate → 3-methyl-2-oxobutanoate + H2O  (cytosol)
   Genes: 767029.3.peg.1900

5. 3-methyl-2-oxobutanoate synthase
   3-Carboxy-3-hydroxy-4-methylpentanoate + CoA + H+ ⇌ 3-methyl-2-oxobutanoate + Acetyl-CoA + H2O  (cytosol)
   Genes: 767029.3.peg.1673

6. 2-oxoisovalerate dehydrogenase (acylating; 3-methyl-2-oxobutanoate), EC 1.2.1.25
   3-methyl-2-oxobutanoate + CoA + NAD+ → CO2 + isobutyryl-CoA(4-) + NADH  (cytosol)

7. 2-methylpropanoyl-coa[c]:enzyme N6-(dihydrolipoyl)lysine
   dihydrolipoamide + isobutyryl-CoA(4-) ⇌ S-(2-Methylpropanoyl)-dihydrolipoamide + CoA  (cytosol)
   Genes: g.27741.CDS.1774 or g.27741.CDS.2341

8. Valine Transaminase, EC 2.6.1.42, 2.6.1.6
   2-Oxoglutarate + L-valine ⇌ 3-methyl-2-oxobutanoate + L-glutamate(1-)  (cytosol)
   Genes: 767029.3.peg.2091 or 767029.3.peg.3009

9. Isoleucine Transaminase, EC 2.6.1.42
   2-Oxoglutarate + L-isoleucine ⇌ 3-methyl-2-oxopentanoate + L-glutamate(1-)  (cytosol)
   Genes: 767029.3.peg.2091 or 767029.3.peg.3009

10. 2-oxoisovalerate dehydrogenase (acylating; 3-methyl-2-oxopentanoate), EC 1.2.1, 1.2.1.25
   3-methyl-2-oxopentanoate + CoA + NAD+ → 2-methylbutanoyl-CoA(4-) + CO2 + NADH  (cytosol)
   Genes: unknown gene

11. Leucine Transaminase, EC 2.6.1.42, 2.6.1.6, 2.6.1.67
   2-Oxoglutarate + L-leucine ⇌ 4-methyl-2-oxopentanoate + L-glutamate(1-)  (cytosol)
   Genes: 767029.3.peg.2091 or 767029.3.peg.3009

12. 3-isopropylmalate dehydrogenase (EC 1.1.1.85)
   3-Carboxy-2-hydroxy-4-methylpentanoate + NAD+ ⇌ 3-Carboxy-4-methyl-2-oxopentanoate + H+ + NADH  (cytosol)
   Genes: 767029.3.peg.1308

13. 2-Oxo-4-methyl-3-carboxypentanoate decarboxylation, EC 1.1.1.85
   3-Carboxy-4-methyl-2-oxopentanoate + H+ → 4-methyl-2-oxopentanoate + CO2  (cytosol)
   Genes: g.27741.CDS.1945

14. 3-isopropylmalate dehydratase, EC 4.2.1.33
   3-Carboxy-2-hydroxy-4-methylpentanoate ⇌ 2-Isopropylmaleate + H2O  (cytosol)
   Genes: 767029.3.peg.1318 or 767029.3.peg.1319

15. 2-isopropylmalate hydratase, EC 4.2.1.33
   2-Isopropylmaleate + H2O ⇌ 3-Carboxy-3-hydroxy-4-methylpentanoate  (cytosol)
   Genes: g.27741.CDS.1104 or g.27741.CDS.1916 or (g.27741.CDS.1104 and g.27741.CDS.1916)

16. ketol-acid reductoisomerase (2,3-dihydroxy-3-methylbutanoate), EC 1.1.1.383, 1.1.1.86
   (R)-2,3-Dihydroxy-3-methylbutanoate + NADP+ ⇌ (S)-2-Acetolactate + H+ + NADPH  (cytosol)
   Genes: 767029.3.peg.1303

17. 2-Acetolactate pyruvate-lyase (carboxylating), EC 2.2.1.6
   (S)-2-Acetolactate + Thiamine diphosphate ⇌ Hydroxy ethyl Thiamin diphosphate + pyruvate  (cytosol)
   Genes: 767029.3.peg.1301 or 767029.3.peg.1302

18. (S)-2-Aceto-2-hydroxybutanoate pyruvate-lyase (carboxylating)
   2-Oxobutanoate + Hydroxy ethyl Thiamin diphosphate ⇌ (S)-2-Aceto-2-hydroxybutanoate + Thiamine diphosphate  (cytosol)
   Genes: 767029.3.peg.1301 or 767029.3.peg.1302

19. (S)-2-Aceto-2-hydroxybutanoate isomerase
   (S)-2-Aceto-2-hydroxybutanoate ⇌ (R)-3-Hydroxy-3-methyl-2-oxopentanoate  (cytosol)
   Genes: g.27741.CDS.1663 or g.27741.CDS.1663

20. (R)-2,3-Dihydroxy-3-methylpentanoate:NADP+ oxidoreductase
   (R)-2,3-Dihydroxy-3-methylpentanoate + NADP+ ⇌ (R)-3-Hydroxy-3-methyl-2-oxopentanoate + H+ + NADPH  (cytosol)
   Genes: g.27741.CDS.1663 or g.27741.CDS.1663

21. ketol-acid reductoisomerase (2-Acetolactate), EC 1.1.1.86
   (S)-2-Aceto-2-hydroxybutanoate + H+ + NADPH ⇌ (R)-2,3-Dihydroxy-3-methylpentanoate + NADP+  (cytosol)
   Genes: 767029.3.peg.1303

22. Dihydroxy-acid dehydratase (2,3-dihydroxy-3-methylpentanoate), EC 4.2.1.9
   (R)-2,3-Dihydroxy-3-methylpentanoate → 3-methyl-2-oxopentanoate + H2O  (cytosol)
   Genes: 767029.3.peg.1900

23. pyruvatethiamin diphosphate acetaldehydetransferase
   H+ + pyruvate + Thiamine diphosphate → CO2 + Hydroxy ethyl Thiamin diphosphate  (cytosol)
   Genes: 767029.3.peg.1301 or 767029.3.peg.1302

24. Lipoamide synthase
   S-Acetyldihydrolipoamide + Thiamine diphosphate → Hydroxy ethyl Thiamin diphosphate + lipoamide  (cytosol)
   Genes: g.27741.CDS.1858 or (g.27741.CDS.144 and g.27741.CDS.712)

25. (S)-2-Acetolactate isomerase
   (S)-2-Acetolactate ⇌ 2-Oxo-3-hydroxyisovalerate  (cytosol)
   Genes: g.27741.CDS.1663

26. ketol-acid reductoisomerase (2,3-dihydroxy-3-methylbutanoate)
   (R)-2,3-Dihydroxy-3-methylbutanoate + NADP+ ⇌ 2-Oxo-3-hydroxyisovalerate + H+ + NADPH  (cytosol)
   Genes: 767029.3.peg.1303

27. Leucine oxidation by gut bacteria
   2 H2O + 3 L-leucine → CO2 + 2 Isocaproate + Isovalerate, 3-Methylbutanoate + 3 Ammonium  (cytosol)

28. (S)-3-Hydroxy-3-methylglutaryl-CoA hydro-lyase
   Hydroxymethylglutaryl-CoA ⇌ trans-3-methylglutaconyl-CoA(5-) + H2O  (cytosol)
   Genes: g.27741.CDS.1520 or g.27741.CDS.1520

29. Methylmalonyl Coenzyme A Decarboxylase, EC 4.1.1.41, 4.1.1.9
   H+ + (S)-methylmalonyl-CoA(5-) → CO2 + Propanoyl-CoA  (cytosol)

30. methylmalonate-semialdehyde dehydrogenase, EC 1.2.1.27
   2-methyl-3-oxopropanoate + CoA + NAD+ → CO2 + NADH + Propanoyl-CoA  (cytosol)
   Genes: g.27741.CDS.841

31. methylmalonate-semialdehyde dehydrogenase (propanol), EC 1.2.1.87
   CoA + NAD+ + Propanal → H+ + NADH + Propanoyl-CoA  (cytosol)
   Genes: g.27741.CDS.2642

32. methylmalonate-semialdehyde dehydrogenase (malonic semialdehyde), EC 1.2.1, 1.2.1.18, 1.2.1.27
   CoA + 3-oxopropanoate + NAD+ → Acetyl-CoA + CO2 + NADH  (cytosol)
   Genes: g.27741.CDS.841